target_model_Cluster03_t1pks (kaist-sbml/gem): Chlorocyclohexane and chlorobenzene degradation
Organism: an organism or community that the file does not name
4 reactions and 1 gene.

1. 1,3,4,6-tetrachloro-1,4-cyclohexadiene chlorohydrolase
   H2O + 1,3,4,6-Tetrachloro-1,4-cyclohexadiene ⇌ Chloride + H+ + 2,4,5-Trichloro-2,5-cyclohexadiene-1-ol  (cytoplasm)
   Genes: SAP1_RS24755

2. rxn03671
   H2O + 2,4,5-Trichloro-2,5-cyclohexadiene-1-ol ⇌ Chloride + H+ + 2,5-Dichloro-2,5-cyclohexadiene-1,4-diol  (cytoplasm)
   Genes: SAP1_RS24755

3. beta-hexachlorocyclohexane halidohydrolase
   H2O + beta-1,2,3,4,5,6-Hexachlorocyclohexane ⇌ H+ + beta-2,3,4,5,6-Pentachlorocyclohexanol + Chloride  (cytoplasm)
   Genes: SAP1_RS24755

4. beta-2,3,4,5,6-Pentachlorocyclohexanol halidohydrolase
   H2O + beta-2,3,4,5,6-Pentachlorocyclohexanol ⇌ Chloride + beta-2,3,5,6-Tetrachloro-1,4-cyclohexanediol + H+  (cytoplasm)
   Genes: SAP1_RS24755